One subsystem of C_acetobutylicum (DriesClose/Validation-PaRMMoSaHN), a genome-scale metabolic model of an organism or community that the file does not name: 16 reactions and 11 genes.

reaction | equation | compartment | EC | gene rule | PMID
L-Aspartate:2-oxoglutarate aminotransferase | 2-Oxoglutarate + L-Aspartate ⇌ L-Glutamate + Oxaloacetate | cytosol | 2.6.1.1 | BCPNCO_02110 or BCPNCO_05295 or BCPNCO_08855 or BCPNCO_09390 or BCPNCO_12185 | -
L-Phenylalanine:2-oxoglutarate aminotransferase | 2-Oxoglutarate + L-Phenylalanine ⇌ L-Glutamate + Phenylpyruvate | cytosol | 2.6.1.1, 2.6.1.57, 2.6.1.27 | BCPNCO_02110 or BCPNCO_05295 or BCPNCO_08855 or BCPNCO_09390 or BCPNCO_12185 | -
L-Tyrosine:2-oxoglutarate aminotransferase | 2-Oxoglutarate + L-Tyrosine ⇌ L-Glutamate + p-hydroxyphenylpyruvate | cytosol | 2.6.1.1 | BCPNCO_02110 or BCPNCO_05295 or BCPNCO_08855 or BCPNCO_09390 or BCPNCO_12185 | -
L-Cysteine:2-oxoglutarate aminotransferase | 2-Oxoglutarate + L-Cysteine ⇌ L-Glutamate + Mercaptopyruvate | cytosol | 2.6.1.1 | BCPNCO_02110 or BCPNCO_05295 or BCPNCO_08855 or BCPNCO_09390 or BCPNCO_12185 | -
L-Cysteate:2-oxoglutarate aminotransferase | 2-Oxoglutarate + L-Cysteate ⇌ L-Glutamate + 3-Sulfopyruvate | cytosol | 2.6.1.1 | BCPNCO_02110 or BCPNCO_05295 or BCPNCO_08855 or BCPNCO_09390 or BCPNCO_12185 | -
3-Sulfino-L-alanine:2-oxoglutarate aminotransferase | 2-Oxoglutarate + 3-Sulfinoalanine ⇌ L-Glutamate + 3-Sulfinopyruvate | cytosol | 2.6.1.1 | BCPNCO_02110 or BCPNCO_05295 or BCPNCO_08855 or BCPNCO_09390 or BCPNCO_12185 | -
L-erythro-4-Hydroxyglutamate:2-oxoglutarate aminotransferase | 2-Oxoglutarate + (2S,4R)-2-amino-4-hydroxypentanedioate ⇌ L-Glutamate + (2R)-2-hydroxy-4-oxopentanedioate | cytosol | 2.6.1.1 | BCPNCO_02110 or BCPNCO_05295 or BCPNCO_08855 or BCPNCO_09390 or BCPNCO_12185 | -
(S)-malate hydro-lyase (fumarate-forming) | L-Malate ⇌ H2O + Fumarate | cytosol | 4.2.1.2 | BCPNCO_01520 or BCPNCO_08550 | -
fumarate reductase | Fumarate + Menaquinol 8 → Succinate + Menaquinone 8 | cytosol | 1.3.5.1 | BCPNCO_00580 | -
Succinate:CoA ligase (ADP-forming) | ATP + CoA + Succinate ⇌ Phosphate + ADP + Succinyl-CoA | cytosol | 6.2.1.5 | BCPNCO_19940 and BCPNCO_19945 | -
fumarate reductase complex (i.e. FRD, involved in anaerobic respiration, repressed in aerobic respiration) | Succinate + Ubiquinone-8 → Fumarate + Ubiquinol-8 | cytosol | 1.3.5.1 | BCPNCO_05410 | -
fumarate reductase | Fumarate + 2-Demethylmenaquinol 8 → Succinate + 2-Demethylmenaquinone 8 | cytosol | 1.3.5.1 | BCPNCO_00580 | -
Succinic dehydrogenase | Succinate + Ubiquinone-6 → Fumarate + Ubiquinol-6 | cytosol | 1.3.5.1 | BCPNCO_05410 | -
succinate dehydrogenase (menaquinol 7:0 proton) | Fumarate [cytosol] + mql7 [extracellular space] ⇌ Succinate [cytosol] + Menaquinone 7 [extracellular space] | several | 1.3.5.1 | BCPNCO_00580 | -
succinate dehydrogenase (methylmenaquinol 7: 0proton) | Fumarate [cytosol] + methymenaquinol 7 [extracellular space] → Succinate [cytosol] + methylmenaquinone 7 [extracellular space] | several | 1.3.5.1 | BCPNCO_00580 | -
Itaconate:CoA ligase (ADP-forming) | H+ + ATP + CoA + Itaconate ⇌ Phosphate + ADP + Itaconyl-CoA | cytosol | 6.2.1.5 | BCPNCO_19940 and BCPNCO_19945 | -

Genes: BCPNCO_02110, BCPNCO_05295, BCPNCO_08855, BCPNCO_09390, BCPNCO_12185, BCPNCO_19940, BCPNCO_19945, BCPNCO_01520, BCPNCO_08550, BCPNCO_00580, BCPNCO_05410

Subsystem: TCA cycle VIII (Chlamydia)